Aminobenzoate degradation in Streptococcus pyogenes STAB902
Subsystem of 1437007.3 (emmamglass/PATHGENN), a genome-scale metabolic model of Streptococcus pyogenes STAB902. It holds 4 reactions and 10 genes.
The model file names no subsystems; reactions are grouped by the subsystem or pathway that their identifiers have in BiGG, VMH, KEGG or MetaCyc, so a group may be only a fragment of its pathway.
The model names genes by KEGG entries, such as bph:Bphy_7446. These are probably homologs, not this organism's own genes.

1. 4-Nitrophenylphosphatase (rxn27618_c), EC 3.1.3.1, 3.1.3.2, 3.1.3.41
   4-Nitrophenyl phosphate + H2O <-> PNP + Phosphate  (cytosol)
   Genes: bph:Bphy_7446 or spg:SpyM3_0675

2. 3-hydroxy-5-oxohexanoyl-CoA:acetate CoA-transferase (rxn07623_c), EC 2.8.3.-, 2.8.3.8
   3-Hydroxy-5-oxohexanoate + Acetyl-CoA <-> 3-Hydroxy-5-oxohexanoyl-CoA + Acetate  (cytosol)
   Genes: spg:SpyM3_1380 or spg:SpyM3_0109 or sps:SPs0483 or spg:SpyM3_0110

3. Acylamide aminohydrolase (rxn03869_c), EC 3.5.1.4
   Benzamide + H2O -> Benzoate + NH3  (cytosol)
   Genes: lagg:B0E33_10030 or spg:SpyM3_0618 or vei:Veis_0353

4. Benzoyl phosphate phosphohydrolase (rxn01034_c), EC 3.6.1.7
   Benzoyl phosphate + H2O -> Phosphate + H+ + Benzoate  (cytosol)
   Genes: spm:spyM18_0405